# Cardiolipin Biosynthesis CL(a-13:0/i-12:0/i-18:0/i-22:0)[rac] (SMP0553483)

Organism: Bos taurus
Category: Metabolite Pathway / Metabolic
Propagated by homology from SMP0375713

## Summary
Cardiolipin (CL) is an important component of the inner mitochondrial membrane where it constitutes about 20% of the total lipid composition. It is essential for the optimal function of numerous enzymes that are involved in mitochondrial energy metabolism (Wikipedia). Cardiolipin biosynthesis occurs mainly in the mitochondria, but there also exists an alternative synthesis route for CDP-diacylglycerol that takes place in the endoplasmic reticulum. This second route may supplement this pathway. All membrane-localized enzymes are coloured dark green in the image. First, dihydroxyacetone phosphate (or glycerone phosphate) from glycolysis is used by the cytosolic enzyme glycerol-3-phosphate dehydrogenase [NAD(+)] to synthesize sn-glycerol 3-phosphate. Second, the mitochondrial outer membrane enzyme glycerol-3-phosphate acyltransferase esterifies an acyl-group to the sn-1 position of sn-glycerol 3-phosphate to form 1-acyl-sn-glycerol 3-phosphate (lysophosphatidic acid or LPA). Third, the enzyme 1-acyl-sn-glycerol-3-phosphate acyltransferase converts LPA into phosphatidic acid (PA or 1,2-diacyl-sn-glycerol 3-phosphate) by esterifying an acyl-group to the sn-2 position of the glycerol backbone. PA is then transferred to the inner mitochondrial membrane to continue cardiolipin synthesis. Fourth, magnesium-dependent phosphatidate cytidylyltransferase catalyzes the conversion of PA into CDP-diacylglycerol. Fifth, CDP-diacylglycerol--glycerol-3-phosphate 3-phosphatidyltransferase synthesizes phosphatidylglycerophosphate (PGP). Sixth, phosphatidylglycerophosphatase and protein-tyrosine phosphatase dephosphorylates PGP to form phosphatidylglycerol (PG). Last, cardiolipin synthase catalyzes the synthesis of cardiolipin by transferring a phosphatidyl group from a second CDP-diacylglycerol to PG. It requires a divalent metal cation cofactor.

## Proteins
Glycerol-3-phosphate dehydrogenase [NAD(+)], cytoplasmic (GPD1, Q5EA88); Phosphatidate cytidylyltransferase 2 (CDS2, A0JNC1); CDP-diacylglycerol--glycerol-3-phosphate 3-phosphatidyltransferase, mitochondrial (PGS1, Q2KJ28)

## Metabolites
Anteisotridecanoyl-CoA; CDP-DG(a-13:0/i-12:0); CDP-DG(i-18:0/i-22:0); Cytidine monophosphate; Cytidine triphosphate; Dihydroxyacetone phosphate; Glycerol 3-phosphate; Isododecanoyl-CoA; LysoPA(a-13:0/0:0); NAD; NADH; PA(a-13:0/i-12:0); PG(16:0/16:0); PGP(a-13:0/i-12:0)

## Reactions among these elements
1. Dihydroxyacetone phosphate + NADH => Glycerol 3-phosphate + NAD; catalyst: Glycerol-3-phosphate dehydrogenase [NAD(+)], cytoplasmic (GPD1)
2. Anteisotridecanoyl-CoA + Glycerol 3-phosphate => Coenzyme A + LysoPA(a-13:0/0:0); catalyst: Glycerol-3-phosphate acyltransferase
3. LysoPA(a-13:0/0:0) + Isododecanoyl-CoA => PA(a-13:0/i-12:0) + Coenzyme A; catalyst: 1-Acyl-sn-glycerol-3-phosphate acyltransferase epsilon
4. Cytidine triphosphate + PA(a-13:0/i-12:0) => Pyrophosphate + CDP-DG(a-13:0/i-12:0); catalyst: Phosphatidate cytidylyltransferase 2
5. CDP-DG(a-13:0/i-12:0) + Glycerol 3-phosphate => PGP(a-13:0/i-12:0) + Cytidine monophosphate; catalyst: CDP-diacylglycerol--glycerol-3-phosphate 3-phosphatidyltransferase, mitochondrial

## References
PMID 16305752, PMID 16276094, PMID 19393038